Biosynthesis of nucleotide sugars - Natranaeroarchaeum sulfidigenes
KEGG pathway hara01250
Organism: Natranaeroarchaeum sulfidigenes (Prokaryotes > Archaea > Methanobacteriota > Natranaeroarchaeum)
Projected from a reference pathway through KEGG orthologs, so not all of it need apply to this organism.
Class: Pathway map

[UDP-GlcNAc biosynthesis, prokaryotes, Fru-6P => UDP-GlcNAc (module M00909, complete in this genome)]
1) D-Fructose 6-phosphate => D-Glucosamine 6-phosphate. L-Glutamine + D-Fructose 6-phosphate <=> L-Glutamate + D-Glucosamine 6-phosphate (R00768, EC 2.6.1.16). Catalysed by glutamine---fructose-6-phosphate transaminase (isomerizing): glmS (AArcS_0440), glmS2 (AArcS_1819).
2) D-Glucosamine 6-phosphate => alpha-D-Glucosamine 1-phosphate. alpha-D-Glucosamine 1-phosphate <=> D-Glucosamine 6-phosphate (R02060, EC 5.4.2.10). Catalysed by phosphoglucosamine mutase: manB (AArcS_0505).
3) alpha-D-Glucosamine 1-phosphate => N-Acetyl-alpha-D-glucosamine 1-phosphate. Acetyl-CoA + alpha-D-Glucosamine 1-phosphate <=> CoA + N-Acetyl-alpha-D-glucosamine 1-phosphate (R05332, EC 2.3.1.157). Catalysed by UDP-N-acetylglucosamine diphosphorylase / glucose-1-phosphate thymidylyltransferase / UDP-N-acetylgalactosamine diphosphorylase / glucosamine-1-phosphate N-acetyltransferase / galactosamine-1-phosphate N-acetyltransferase: gcd1-2 (AArcS_0504), gcd1-4 (AArcS_0848).
4) N-Acetyl-alpha-D-glucosamine 1-phosphate => UDP-N-acetyl-alpha-D-glucosamine. UTP + N-Acetyl-alpha-D-glucosamine 1-phosphate <=> Diphosphate + UDP-N-acetyl-alpha-D-glucosamine (R00416, EC 2.7.7.23). Catalysed by UDP-N-acetylglucosamine diphosphorylase / glucose-1-phosphate thymidylyltransferase / UDP-N-acetylgalactosamine diphosphorylase / glucosamine-1-phosphate N-acetyltransferase / galactosamine-1-phosphate N-acetyltransferase: gcd1-2, gcd1-4.

[UDP-GalNAc biosynthesis, Fru-6P => UDP-GalNAc (module M01002, partly present)]
1) D-Fructose 6-phosphate => D-Glucosamine 6-phosphate. Reaction R00768 (glmS, glmS2), as in step 1 of module M00909.
2) D-Glucosamine 6-phosphate <=> D-Galactosamine 6-phosphate. Reaction R12220. No gene is listed for this step.
3) D-Galactosamine 6-phosphate => alpha-D-Galactosamine 1-phosphate. Reaction R12221. No gene is listed for this step.
4) alpha-D-Galactosamine 1-phosphate => N-Acetyl-alpha-D-galactosamine 1-phosphate. Acetyl-CoA + alpha-D-Galactosamine 1-phosphate <=> CoA + N-Acetyl-alpha-D-galactosamine 1-phosphate (R12242, EC 2.3.1.276). Catalysed by UDP-N-acetylglucosamine diphosphorylase / glucose-1-phosphate thymidylyltransferase / UDP-N-acetylgalactosamine diphosphorylase / glucosamine-1-phosphate N-acetyltransferase / galactosamine-1-phosphate N-acetyltransferase: gcd1-2, gcd1-4.
5) N-Acetyl-alpha-D-galactosamine 1-phosphate => UDP-N-acetyl-D-galactosamine. UTP + N-Acetyl-alpha-D-galactosamine 1-phosphate <=> Diphosphate + UDP-N-acetyl-D-galactosamine (R10183, EC 2.7.7.83). Catalysed by UDP-N-acetylglucosamine diphosphorylase / glucose-1-phosphate thymidylyltransferase / UDP-N-acetylgalactosamine diphosphorylase / glucosamine-1-phosphate N-acetyltransferase / galactosamine-1-phosphate N-acetyltransferase: gcd1-2, gcd1-4.

[UDP-Glc biosynthesis, Glc => UDP-Glc (module M00549, partly present)]
1) alpha-D-Glucose => alpha-D-Glucose 6-phosphate. ATP + alpha-D-Glucose <=> ADP + alpha-D-Glucose 6-phosphate (R01786, EC 2.7.1.2). Catalysed by glucokinase: glk (AArcS_2357).
2) alpha-D-Glucose 6-phosphate => D-Glucose 1-phosphate. D-Glucose 1-phosphate <=> alpha-D-Glucose 6-phosphate (R00959, EC 5.4.2.2). Catalysed by phosphomannomutase / phosphoglucomutase: manB4 (AArcS_3165).
3) D-Glucose 1-phosphate => UDP-glucose. Reaction R00289. No gene is listed for this step.

[Further reactions]
  D-Glucose 1-phosphate => dTDP-glucose. dTTP + D-Glucose 1-phosphate <=> Diphosphate + dTDP-glucose (R02328, EC 2.7.7.24). Catalysed by glucose-1-phosphate thymidylyltransferase: gcd1-1 (AArcS_0441), aglF (AArcS_0494), aglF2 (AArcS_0495), gcd1-3 (AArcS_0617); UDP-N-acetylglucosamine diphosphorylase / glucose-1-phosphate thymidylyltransferase / UDP-N-acetylgalactosamine diphosphorylase / glucosamine-1-phosphate N-acetyltransferase / galactosamine-1-phosphate N-acetyltransferase: gcd1-2, gcd1-4.
  UDP-N-acetyl-alpha-D-glucosamine => UDP-N-acetyl-2-amino-2-deoxy-D-glucuronate. UDP-N-acetyl-alpha-D-glucosamine + 2 NAD+ + H2O <=> UDP-N-acetyl-2-amino-2-deoxy-D-glucuronate + 2 NADH + 2 H+ (R00421, EC 1.1.1.136). Catalysed by UDP-N-acetyl-D-glucosamine dehydrogenase: wecC (AArcS_0485).
  D-Mannose 6-phosphate <=> D-Mannose 1-phosphate (R01818, EC 5.4.2.8). Catalysed by phosphomannomutase / phosphoglucomutase: manB4.
  UDP-glucose => UDP-glucuronate. UDP-glucose + H2O + 2 NAD+ <=> UDP-glucuronate + 2 NADH + 2 H+ (R00286, EC 1.1.1.22). Catalysed by UDPglucose 6-dehydrogenase: aglM (AArcS_0445).
  UDP-N-acetyl-D-mannosamine => UDP-N-acetyl-D-mannosaminouronate. UDP-N-acetyl-D-mannosamine + 2 NAD+ + H2O <=> UDP-N-acetyl-D-mannosaminouronate + 2 NADH + 2 H+ (R03317, EC 1.1.1.336). Catalysed by UDP-N-acetyl-D-mannosaminuronic acid dehydrogenase: wecC2 (AArcS_1799), wecC3 (AArcS_1808).
  UDP-glucose <=> UDP-alpha-D-galactose (R00291, EC 5.1.3.2). Catalysed by UDP-glucose 4-epimerase: wcaG2 (AArcS_0473), wcaG3 (AArcS_0484), wcaG4 (AArcS_0486), wcaG5 (AArcS_0488), wcaG7 (AArcS_1803).
  alpha-D-Glucose 6-phosphate <=> D-Fructose 6-phosphate (R13199, EC 5.3.1.9). Catalysed by glucose-6-phosphate isomerase: pgi (AArcS_0748).

[Modules complete in this genome]
  UDP-GlcNAc biosynthesis, prokaryotes, Fru-6P => UDP-GlcNAc (M00909)
